Gut microbiome atlas model msp_0275: Fatty acid biosynthesis
Organism: Prevotella stercorea (metagenomic species pangenome msp_0275)
44 reactions.
The model file names no subsystems; reactions are grouped by the subsystem or pathway that their identifiers have in BiGG, VMH, KEGG or MetaCyc, so a group may be only a fragment of its pathway.

reaction | equation | compartment | EC | gene rule | PMID
rxn00533: Acetyl-CoA:carbon-dioxide ligase (ADP-forming) | ATP + Acetyl-CoA + H2CO3 ⇌ ADP + Phosphate + H+ + Malonyl-CoA | cytosol | 6.4.1.2 | - | -
rxn05465: malonyl-ACP:[acyl-carrier-protein] transferase | Malonyl-CoA + ACP ⇌ CoA + Malonyl-acyl-carrierprotein- | cytosol | 2.3.1.0, 2.3.1.39, 2.3.1.85, 2.3.1.86 | - | -
rxn05343: Octanoyl-[acyl-carrier protein]:malonyl-[acyl-carrier-protein] | H+ + Octanoyl-ACP + Malonyl-acyl-carrierprotein- → CO2 + 3-oxodecanoyl-acp + ACP | cytosol | 2.3.1.41, 2.3.1.85, 2.3.1.86, 2.3.1.179, 2.3.1.180 | - | -
rxn05338: (3R)-3-Hydroxydecanoyl-[acyl-carrier-protein]:NADP+ oxidoreductase | NADPH + H+ + 3-oxodecanoyl-acp → NADP + (R)-3-Hydroxydecanoyl-[acyl-carrier protein] | cytosol | 1.1.1.100, 2.3.1.85, 2.3.1.86 | - | -
rxn05333: (3R)-3-Hydroxybutanoyl-[acyl-carrier-protein] hydro-lyase | (R)-3-Hydroxydecanoyl-[acyl-carrier protein] ⇌ H2O + (2E)-Decenoyl-[acp] | cytosol | 2.3.1.85, 2.3.1.86, 4.2.1.58, 4.2.1.60, 4.2.1.61 | - | -
rxn05327: Decanoyl-[acyl-carrier protein]:malonyl-CoA | NADH + H+ + (2E)-Decenoyl-[acp] → NAD + Decanoyl-ACP | cytosol | 1.3.1.9, 2.3.1.86 | - | -
rxn05348: Decanoyl-[acyl-carrier protein]:malonyl-[acyl-carrier-protein] | H+ + Decanoyl-ACP + Malonyl-acyl-carrierprotein- → CO2 + 3-oxododecanoyl-acp + ACP | cytosol | 2.3.1.41, 2.3.1.85, 2.3.1.86, 2.3.1.179, 2.3.1.180 | - | -
rxn05340: (3R)-3-Hydroxydodecanoyl-[acyl-carrier-protein]:NADP+ oxidoreductase | NADPH + H+ + 3-oxododecanoyl-acp → NADP + D-3-Hydroxydodecanoyl-[acp] | cytosol | 1.1.1.100, 2.3.1.85, 2.3.1.86 | - | -
rxn05331: (3R)-3-Hydroxybutanoyl-[acyl-carrier-protein] hydro-lyase | D-3-Hydroxydodecanoyl-[acp] ⇌ H2O + (2E)-Dodecenoyl-[acp] | cytosol | 2.3.1.85, 2.3.1.86, 4.2.1.58, 4.2.1.60, 4.2.1.61 | - | -
rxn05324: Dodecanoyl-[acyl-carrier protein]:malonyl-CoA | NADH + H+ + (2E)-Dodecenoyl-[acp] → NAD + Dodecanoyl-ACP | cytosol | 1.3.1.9, 2.3.1.86 | - | -
rxn05345: dodecanoyl-[acyl-carrier-protein]:malonyl-[acyl-carrier-protein] | H+ + Dodecanoyl-ACP + Malonyl-acyl-carrierprotein- → CO2 + 3-oxotetradecanoyl-acp + ACP | cytosol | 2.3.1.41, 2.3.1.85, 2.3.1.86, 2.3.1.179, 2.3.1.180 | - | -
rxn05342: (3R)-3-Hydroxytetradecanoyl-[acyl-carrier-protein]:NADP+ | NADPH + H+ + 3-oxotetradecanoyl-acp → NADP + HMA | cytosol | 1.1.1.100, 2.3.1.85, 2.3.1.86 | - | -
rxn05335: (3R)-3-Hydroxypalmitoyl-[acyl-carrier-protein] hydro-lyase | HMA ⇌ H2O + (2E)-Tetradecenoyl-[acp] | cytosol | 2.3.1.85, 2.3.1.86, 4.2.1.61 | - | -
rxn05323: Tetradecanoyl-[acyl-carrier protein]:malonyl-CoA | NADH + H+ + (2E)-Tetradecenoyl-[acp] → NAD + Myristoyl-ACP | cytosol | 1.3.1.9, 2.3.1.86 | - | -
rxn05344: Tetradecanoyl-[acyl-carrier protein]:malonyl-[acyl-carrier-protein] | H+ + Myristoyl-ACP + Malonyl-acyl-carrierprotein- → CO2 + 3-oxohexadecanoyl-acp + ACP | cytosol | 2.3.1.41, 2.3.1.85, 2.3.1.86, 2.3.1.179, 2.3.1.180 | - | -
rxn05336: (3R)-3-Hydroxypalmitoyl-[acyl-carrier-protein]:NADP+ oxidoreductase | NADPH + H+ + 3-oxohexadecanoyl-acp → NADP + R-3-hydroxypalmitoyl-acyl-carrierprotein- | cytosol | 1.1.1.100, 2.3.1.85, 2.3.1.86 | - | -
rxn05332: (3R)-3-Hydroxypalmitoyl-[acyl-carrier-protein] hydro-lyase | R-3-hydroxypalmitoyl-acyl-carrierprotein- ⇌ H2O + (2E)-Hexadecenoyl-[acp] | cytosol | 2.3.1.85, 2.3.1.86, 4.2.1.61 | - | -
rxn05328: Hexadecanoyl-[acyl-carrier protein]:malonyl-CoA | NADH + H+ + (2E)-Hexadecenoyl-[acp] → NAD + hexadecanoyl-acp | cytosol | 1.3.1.9, 2.3.1.86 | - | -
rxn05354: Hexadecanoyl-[acyl-carrier protein:malonyl-CoA | NADPH + H+ + (2E)-Hexadecenoyl-[acp] → NADP + hexadecanoyl-acp | cytosol | 1.3.1.10, 2.3.1.85 | - | -
rxn05351: Tetradecanoyl-[acyl-carrier protein]:malonyl-CoA | NADPH + H+ + (2E)-Tetradecenoyl-[acp] → NADP + Myristoyl-ACP | cytosol | 1.3.1.10, 2.3.1.85 | - | -
rxn06556: Dodecanoyl-[acyl-carrier-protein] hydrolase | H2O + Dodecanoyl-ACP → H+ + ddca + ACP | cytosol | 3.1.2.21, 3.1.2.14 | - | -
rxn05355: Dodecanoyl-[acyl-carrier protein]: malonyl-CoA | NADPH + H+ + (2E)-Dodecenoyl-[acp] → NADP + Dodecanoyl-ACP | cytosol | 1.3.1.10, 2.3.1.85 | - | -
rxn08433: fatty-acyl-ACP hydrolase | H2O + Decanoyl-ACP → H+ + Decanoate + ACP | cytosol | 3.1.2.14, 3.1.2.- | - | -
rxn05356: Decanoyl-[acyl-carrier protein]:malonyl-CoA | NADPH + H+ + (2E)-Decenoyl-[acp] → NADP + Decanoyl-ACP | cytosol | 1.3.1.10, 2.3.1.85 | - | -
rxn05346: butyryl-[acyl-carrier protein]:malonyl-[acyl-carrier-protein] | H+ + Butyryl-ACP + Malonyl-acyl-carrierprotein- → CO2 + 3-Oxohexanoyl-[acp] + ACP | cytosol | 2.3.1.41, 2.3.1.85, 2.3.1.86, 2.3.1.179, 2.3.1.180 | - | -
rxn05337: (3R)-3-Hydroxyhexanoyl-[acyl-carrier-protein]:NADP+ oxidoreductase | NADPH + H+ + 3-Oxohexanoyl-[acp] → NADP + D-3-Hydroxyhexanoyl-[acp] | cytosol | 1.1.1.100, 2.3.1.85, 2.3.1.86 | - | -
rxn05330: (3R)-3-Hydroxybutanoyl-[acyl-carrier-protein] hydro-lyase | D-3-Hydroxyhexanoyl-[acp] ⇌ H2O + (2E)-Hexenoyl-[acp] | cytosol | 2.3.1.85, 2.3.1.86, 4.2.1.58 | - | -
rxn05326: Hexanoyl-[acyl-carrier protein]:malonyl-CoA | NADH + H+ + (2E)-Hexenoyl-[acp] → NAD + Hexanoyl-ACP | cytosol | 1.3.1.9, 2.3.1.86 | - | -
rxn05350: hexanoyl-[acyl-carrier protein]:malonyl-[acyl-carrier-protein] | H+ + Hexanoyl-ACP + Malonyl-acyl-carrierprotein- → CO2 + 3-oxooctanoyl-acp + ACP | cytosol | 2.3.1.41, 2.3.1.85, 2.3.1.86, 2.3.1.179, 2.3.1.180 | - | -
rxn05341: (3R)-3-Hydroxyoctanoyl-[acyl-carrier-protein]:NADP+ oxidoreductase | NADPH + H+ + 3-oxooctanoyl-acp → NADP + (R)-3-Hydroxyoctanoyl-[acyl-carrier protein] | cytosol | 1.1.1.100, 2.3.1.85, 2.3.1.86 | - | -
rxn05334: (3R)-3-Hydroxybutanoyl-[acyl-carrier-protein] hydro-lyase | (R)-3-Hydroxyoctanoyl-[acyl-carrier protein] ⇌ H2O + (2E)-Octenoyl-[acp] | cytosol | 2.3.1.85, 2.3.1.86, 4.2.1.58, 4.2.1.59, 4.2.1.61 | - | -
rxn05325: Octanoyl-[acyl-carrier protein]:malonyl-CoA | NADH + H+ + (2E)-Octenoyl-[acp] → NAD + Octanoyl-ACP | cytosol | 1.3.1.9, 2.3.1.86 | - | -
rxn08438: fatty-acyl-ACP hydrolase | H2O + Octanoyl-ACP → H+ + octanoate + ACP | cytosol | 3.1.2.14, 3.1.2.- | - | -
rxn05352: Octanoyl-[acyl-carrier protein]:malonyl-CoA | NADPH + H+ + (2E)-Octenoyl-[acp] → NADP + Octanoyl-ACP | cytosol | 1.3.1.10, 2.3.1.85 | - | -
rxn05357: Hexanoyl-[acyl-carrier protein]:oxoacyl- and enoyl-reducing and | NADPH + H+ + (2E)-Hexenoyl-[acp] → NADP + Hexanoyl-ACP | cytosol | 1.3.1.10, 2.3.1.85 | - | -
rxn05347: Acyl-[acyl-carrier-protein]:malonyl-[acyl-carrier-protein] | H+ + Malonyl-acyl-carrierprotein- + Acetyl-ACP → CO2 + Acetoacetyl-ACP + ACP | cytosol | 2.3.1.41, 2.3.1.85, 2.3.1.86, 2.3.1.179, 2.3.1.180 | - | -
rxn05339: (3R)-3-Hydroxybutanoyl-[acyl-carrier protein]:NADP+ oxidoreductase | NADP + (R)-3-Hydroxybutanoyl-[acyl-carrier protein] ⇌ NADPH + H+ + Acetoacetyl-ACP | cytosol | 1.1.1.100, 2.3.1.85, 2.3.1.86 | - | -
rxn00947: Palmitate:CoA ligase (AMP-forming) | ATP + CoA + H+ + Palmitate → PPi + AMP + Palmitoyl-CoA | cytosol | 6.2.1.3 | - | -
rxn05329: (3R)-3-Hydroxybutanoyl-[acyl-carrier-protein] hydro-lyase | (R)-3-Hydroxybutanoyl-[acyl-carrier protein] ⇌ H2O + But-2-enoyl-[acyl-carrier protein] | cytosol | 4.2.1.58 | - | -
rxn05322: Butyryl-[acyl-carrier protein]:malonyl-CoA | NADH + H+ + But-2-enoyl-[acyl-carrier protein] → NAD + Butyryl-ACP | cytosol | 1.3.1.9, 2.3.1.86 | - | -
rxn05353: Butyryl-[acyl-carrier protein]:malonyl-CoA | NADPH + H+ + But-2-enoyl-[acyl-carrier protein] → NADP + Butyryl-ACP | cytosol | 1.3.1.10 | - | -
rxn07577: 3oxoacyl-acp reductase (c18:0) | NADPH + H+ + 3-Oxostearoyl-[acp] → NADP + 3-Hydroxystearoyl-[acp] | cytosol | 1.1.1.100 | - | -
rxn07578: 3hydroxyacyl-acp dehydratase (c18:0) | H2O + (2E)-Octadecenoyl-[acp] → 3-Hydroxystearoyl-[acp] | cytosol | 4.2.1.- | - | -
rxn07579 | NADH + H+ + (2E)-Octadecenoyl-[acp] → NAD + Stearoyl-[acyl-carrier protein] | cytosol | 1.3.1.- | - | -